cglutamicum_growth_product_cost (HamedRst/GEM-engine): G cgb00630
Organism: Corynebacterium glutamicum ATCC 13032
22 reactions and 29 genes.

reaction | equation | compartment | EC | gene rule | PMID
3OXCOAT: 3-oxoadipyl-CoA thiolase | 3-Oxoadipyl-CoA + CoA → Succinyl-CoA + Acetyl-CoA | cytosol | 2.3.1.174, 2.3.1.16 | lcl_NC_006958_1_prot_WP_003859251_1_2275 | -
ACACT1r: Acetyl-CoA C-acetyltransferase | 2 Acetyl-CoA ⇌ CoA + Acetoacetyl-CoA | cytosol | 2.3.1.9 | lcl_NC_006958_1_prot_WP_003859251_1_2275 | -
ACACT2r: Acetyl-CoA C-acyltransferase (butanoyl-CoA) (r) | Butanoyl-CoA + Acetyl-CoA ⇌ CoA + 3-Oxohexanoyl-CoA | cytosol | 2.3.1.16, 2.3.1.9 | lcl_NC_006958_1_prot_WP_003859251_1_2275 | -
ACCOAC: Acetyl-CoA carboxylase | ATP + Bicarbonate + Acetyl-CoA → Phosphate + Malonyl-CoA + H+ + ADP | cytosol | 6.4.1.2 | lcl_NC_006958_1_prot_WP_003863615_1_684 or (lcl_NC_006958_1_prot_WP_003863615_1_684 and lcl_NC_006958_1_prot_WP_011013915_1_808) | -
CS: Citrate synthase | Acetyl-CoA + H2O + Oxaloacetate → H+ + Citrate + CoA | cytosol | 2.3.3.16, 2.3.3.1, 2.3.3.3 | lcl_NC_006958_1_prot_WP_011013823_1_673 or lcl_NC_006958_1_prot_WP_011013914_1_806 | -
MALS: Malate synthase | Acetyl-CoA + Glyoxylate + H2O → H+ + L-Malate + CoA | cytosol | 2.3.3.9 | lcl_NC_006958_1_prot_WP_011015044_1_2212 | -
MDH: Malate dehydrogenase | L-Malate + NAD+ ⇌ NADH + Oxaloacetate + H+ | cytosol | 1.1.1.299, 1.1.1.37 | lcl_NC_006958_1_prot_WP_011013798_1_638 or lcl_NC_006958_1_prot_WP_011015079_1_2263 | -
MMM2: Methylmalonyl-CoA mutase | Succinyl-CoA → (R)-Methylmalonyl-CoA | cytosol | 5.4.99.2 | lcl_NC_006958_1_prot_WP_011014427_1_1488 and lcl_NC_006958_1_prot_WP_011014428_1_1489 | -
MME: Methylmalonyl-CoA epimerase | (R)-Methylmalonyl-CoA ⇌ (S)-Methylmalonyl-CoA | cytosol | 5.1.99.1 | lcl_NC_006958_1_prot_WP_011014207_1_1181 | -
ACHBS: 2-aceto-2-hydroxybutanoate synthase | Pyruvate + H+ + 2-Oxobutanoate → (S)-2-Aceto-2-hydroxybutanoate + CO2 | cytosol | 2.2.1.6 | lcl_NC_006958_1_prot_WP_011013388_1_98 | -
ACLS: Acetolactate synthase | 2 Pyruvate + H+ → CO2 + (S)-2-Acetolactate | cytosol | 2.2.1.6 | lcl_NC_006958_1_prot_WP_006286979_1_1235 or lcl_NC_006958_1_prot_WP_011013388_1_98 or (lcl_NC_006958_1_prot_WP_006286979_1_1235 and lcl_NC_006958_1_prot_WP_011014246_1_1234) | -
FTHFD: Formyltetrahydrofolate deformylase | H2O + 10-Formyltetrahydrofolate → H+ + 5,6,7,8-Tetrahydrofolate + Formate | cytosol | 3.5.1.10 | lcl_NC_006958_1_prot_WP_011013616_1_373 | -
GHMT2r: Glycine hydroxymethyltransferase, reversible | 5,6,7,8-Tetrahydrofolate + L-Serine ⇌ 5,10-Methylenetetrahydrofolate + Glycine + H2O | cytosol | 2.1.2.1 | lcl_NC_006958_1_prot_WP_003856790_1_966 | -
GLNS: Glutamine synthetase | L-Glutamate + ATP + Ammonium → H+ + ADP + L-Glutamine + Phosphate | cytosol | 6.3.1.2 | lcl_NC_006958_1_prot_WP_003856962_1_2117 and lcl_NC_006958_1_prot_WP_011014960_1_2105 | -
GLYCK: Glycerate kinase | ATP + (R)-Glycerate → H+ + ADP + 3-Phospho-D-glycerate | cytosol | 2.7.1.31 | lcl_NC_006958_1_prot_WP_011014866_1_1973 or lcl_NC_006958_1_prot_WP_080558832_1_1792 | -
GLYCK2: Glycerate kinase | ATP + (R)-Glycerate → H+ + ADP + D-Glycerate 2-phosphate | cytosol | 2.7.1.165, 2.7.1.31 | lcl_NC_006958_1_prot_WP_011014866_1_1973 | -
ICL: Isocitrate lyase | Isocitrate → Glyoxylate + Succinate | cytosol | 4.1.3.1 | lcl_NC_006958_1_prot_WP_003859378_1_2213 | -
PDH: Pyruvate dehydrogenase | Pyruvate + NAD+ + CoA → NADH + Acetyl-CoA + CO2 | cytosol | 1.2.1.51, 1.8.1.4, 1.2.4.1, 1.2.1.-, 2.3.1.12 | lcl_NC_006958_1_prot_WP_042383473_1_2879 or (lcl_NC_006958_1_prot_WP_011014958_1_2098 and lcl_NC_006958_1_prot_WP_011014985_1_2132) or (lcl_NC_006958_1_prot_WP_011013602_1_357 and lcl_NC_006958_1_prot_WP_011014958_1_2098 and lcl_NC_006958_1_prot_WP_011014985_1_2132) | -
PDHcr: Pyruvate dehydrogenase (dihydrolipoamide dehydrogenase) reversible | NAD+ + Dihydrolipoamide → NADH + Lipoamide + H+ | cytosol | 1.8.1.4, 1.8.1.- | lcl_NC_006958_1_prot_WP_011013602_1_357 or lcl_NC_006958_1_prot_WP_011013815_1_665 | -
PDHa: Pyruvate dehydrogenase (lipoamide) | Pyruvate + Lipoamide + H+ → CO2 + S-Acetyldihydrolipoamide | cytosol | 1.2.4.1 | lcl_NC_006958_1_prot_WP_011013602_1_357 | -
PGLYCP: Phosphoglycolate phosphatase | 2-Phosphoglycolate + H2O → Phosphate + Glycolate | cytosol | 3.1.3.18 | lcl_NC_006958_1_prot_WP_003856980_1_2126 or lcl_NC_006958_1_prot_WP_011014410_1_1465 | -
PPCOAC: Propionyl-CoA carboxylase | Propanoyl-CoA + ATP + Bicarbonate → H+ + ADP + (S)-Methylmalonyl-CoA + Phosphate | cytosol | 6.4.1.3 | lcl_NC_006958_1_prot_WP_011013826_1_677 | -

Genes: lcl_NC_006958_1_prot_WP_003859251_1_2275, lcl_NC_006958_1_prot_WP_003863615_1_684, lcl_NC_006958_1_prot_WP_011013915_1_808, lcl_NC_006958_1_prot_WP_011013388_1_98, lcl_NC_006958_1_prot_WP_006286979_1_1235, lcl_NC_006958_1_prot_WP_011014246_1_1234, lcl_NC_006958_1_prot_WP_011013823_1_673, lcl_NC_006958_1_prot_WP_011013914_1_806, lcl_NC_006958_1_prot_WP_011013616_1_373, lcl_NC_006958_1_prot_WP_003856790_1_966, lcl_NC_006958_1_prot_WP_003856962_1_2117, lcl_NC_006958_1_prot_WP_011014960_1_2105, lcl_NC_006958_1_prot_WP_011014866_1_1973, lcl_NC_006958_1_prot_WP_080558832_1_1792, lcl_NC_006958_1_prot_WP_003859378_1_2213, lcl_NC_006958_1_prot_WP_011015044_1_2212, lcl_NC_006958_1_prot_WP_011013798_1_638, lcl_NC_006958_1_prot_WP_011015079_1_2263, lcl_NC_006958_1_prot_WP_011014207_1_1181, lcl_NC_006958_1_prot_WP_011014427_1_1488, lcl_NC_006958_1_prot_WP_011014428_1_1489, lcl_NC_006958_1_prot_WP_042383473_1_2879, lcl_NC_006958_1_prot_WP_011014958_1_2098, lcl_NC_006958_1_prot_WP_011014985_1_2132, lcl_NC_006958_1_prot_WP_011013602_1_357, lcl_NC_006958_1_prot_WP_011013815_1_665, lcl_NC_006958_1_prot_WP_003856980_1_2126, lcl_NC_006958_1_prot_WP_011014410_1_1465, lcl_NC_006958_1_prot_WP_011013826_1_677